Path2Models BMID000000141985: Glycosaminoglycan degradation
Organism: Actinobacillus pleuropneumoniae serotype 3 (strain JL03)
2 reactions and 1 gene.
The model assigns no subsystems; reactions are grouped by the KEGG pathway of their KEGG reaction, so a group may be only a fragment of its pathway. Arrows are two-way because the pipeline did not curate directions.

1. R07809_c, EC 3.2.1.52
   H2O + MNXM9280 ⇌ N-acetyl-D-galactosamine + MNXM9325  (intracellular)
   Genes: APJL_1110

2. R07810_c, EC 3.2.1.52
   H2O + MNXM7904 ⇌ N-acetyl-D-galactosamine + MNXM9325  (intracellular)
   Genes: APJL_1110